C_beijerinckii_791 (DriesClose/Validation-PaRMMoSaHN): succinate to chytochrome c oxidase via cytochrome c6
Organism: an organism or community that the file does not name
6 reactions and 5 genes.

1. fumarate reductase, EC 1.3.5.4
   Fumarate + Menaquinol 8 → Succinate + Menaquinone 8  (cytosol)
   Genes: HFBJIN_04425 and (HFBJIN_10700 or HFBJIN_10705) and HFBJIN_19330 and HFBJIN_21305

2. fumarate reductase complex (i.e. FRD, involved in anaerobic respiration, repressed in aerobic respiration), EC 1.3.5.1
   Succinate + Ubiquinone-8 → Fumarate + Ubiquinol-8  (cytosol)
   Genes: HFBJIN_04425

3. fumarate reductase, EC 1.3.5.4
   Fumarate + 2-Demethylmenaquinol 8 → Succinate + 2-Demethylmenaquinone 8  (cytosol)
   Genes: HFBJIN_04425 and (HFBJIN_10700 or HFBJIN_10705) and HFBJIN_19330 and HFBJIN_21305

4. Succinic dehydrogenase, EC 1.3.5.1
   Succinate + Ubiquinone-6 → Fumarate + Ubiquinol-6  (cytosol)
   Genes: HFBJIN_04425

5. succinate dehydrogenase (menaquinol 7:0 proton), EC 1.3.5.4
   Fumarate [cytosol] + mql7 [extracellular space] ⇌ Succinate [cytosol] + Menaquinone 7 [extracellular space]
   Genes: HFBJIN_04425 and (HFBJIN_10700 or HFBJIN_10705) and HFBJIN_19330 and HFBJIN_21305

6. succinate dehydrogenase (methylmenaquinol 7: 0proton), EC 1.3.5.4
   Fumarate [cytosol] + methymenaquinol 7 [extracellular space] → Succinate [cytosol] + methylmenaquinone 7 [extracellular space]
   Genes: HFBJIN_04425 and (HFBJIN_10700 or HFBJIN_10705) and HFBJIN_19330 and HFBJIN_21305